Reactions with no subsystem in an organism or community that the file does not name (part 2 of 2)
Subsystem of SRR22360841_bin.2 (ParkinsonLab/Chicken_microbiome), a genome-scale metabolic model of an organism or community that the file does not name. It holds 354 reactions and 12 genes.

162. RXN-9787 (rxn25837_c0), EC 2.8.1.7
   L-Cysteine + a [ThiI sulfur-carrier protein]-L-cysteine => L-Alanine + a ThiI persulfide  (cytosol)

163. alanine racemase (rxn00283_c0), EC 5.1.1.10, 5.1.1.1
   L-Alanine <=> D-Alanine  (cytosol)

164. murein L,D-carboxypeptidase (murein4p4p) (periplasm) (rxn08927_c0), EC 3.4.17.13
   H2O + two linked disacharide tetrapeptide murein units (uncrosslinked, middle of chain) <=> D-Alanine + two linked disacharide tetrapeptide and tripeptide murein units (uncrosslinked, middle of chain)  (cytosol)

165. D-Amino acid dehydrogenase (rxn08291_c0), EC 1.4.99.6
   H2O + H+ + D-Alanine + FAD => Pyruvate + NH3 + FADH2  (cytosol)

166. Glucosamine-6-phosphate deaminase (rxn13141_c0)
   H2O + D-Glucosamine1-phosphate <=> NH3 + D-fructose-6-phosphate  (cytosol)

167. UDP-glucose:D-fructose-6-phosphate 2-alpha-D-glucosyltransferase (rxn15062_c0), EC 2.4.1.14
   UDP-glucose + 6-O-phosphonato-beta-D-fructofuranose <=> UDP + 6-Phosphosucrose  (cytosol)

168. acyl-CoA:sn-glycerol-3-phosphate 1-O-acyltransferase (rxn10204_c0), EC 2.3.1.15
   Glycerol-3-phosphate + strcoa => CoA + 1-octadecanoyl-sn-glycerol 3-phosphate  (cytosol)

169. stearoyl-1-acylglycerol-3-phosphate O-acyltransferase (rxn10213_c0), EC 2.3.1.51
   H+ + strcoa + 1-octadecanoyl-sn-glycerol 3-phosphate => CoA + 1,2-dioctadecanoyl-sn-glycerol 3-phosphate  (cytosol)

170. CDP-diacylglycerol synthetase (n-C18:0) (rxn08311_c0), EC 2.7.7.41
   CTP + 1,2-dioctadecanoyl-sn-glycerol 3-phosphate => H+ + PPi + CDP-1,2-dioctadecanoylglycerol  (cytosol)

171. Phosphatidylserine syntase (n-C18:0) (rxn09210_c0), EC 2.7.8.8
   L-Serine + CDP-1,2-dioctadecanoylglycerol => 2 H+ + CMP + phosphatidylserine dioctadecanoyl  (cytosol)

172. Phosphatidylserine decarboxylase (n-C18:0) (rxn09202_c0), EC 4.1.1.65
   2 H+ + phosphatidylserine dioctadecanoyl => CO2 + phosphatidylethanolamine dioctadecanoyl  (cytosol)

173. Phosphatidate phosphatase (n-C18:0) (rxn09067_c0), EC 3.1.3.4
   H2O + 1,2-dioctadecanoyl-sn-glycerol 3-phosphate => H+ + Phosphate + 1,2-Diacyl-sn-glycerol dioctadecanoyl  (cytosol)

174. stearoyl-UDP-glucosyltransferase (monoglucosyl) (rxn10282_c0)
   UDP-glucose + 1,2-Diacyl-sn-glycerol dioctadecanoyl <=> UDP + Monoglucosyl-1,2 distearoylglycerol  (cytosol)

175. stearoyl-UDP-glucosyltransferase (diglucosyl) (rxn10273_c0)
   UDP-glucose + Monoglucosyl-1,2 distearoylglycerol <=> UDP + Diglucosyl-1,2 distearoylglycerol  (cytosol)

176. isoheptadecanoyl-glycerol-3-phosphate O-acyltransferase (rxn10205_c0), EC 2.3.1.15
   Glycerol-3-phosphate + fa11coa => CoA + 1-isoheptadecanoyl-sn-glycerol 3-phosphate  (cytosol)

177. isoheptadecanoyl-1-acylglycerol-3-phosphate O-acyltransferase (rxn10214_c0), EC 2.3.1.51
   fa11coa + 1-isoheptadecanoyl-sn-glycerol 3-phosphate => H+ + CoA + 1,2-diisoheptadecanoyl-sn-glycerol 3-phosphate  (cytosol)

178. isoheptadecanoyl-phosphatidate cytidylyltransferase (rxn10220_c0), EC 2.7.7.41
   CTP + 1,2-diisoheptadecanoyl-sn-glycerol 3-phosphate <=> H+ + PPi + CDP-1,2-diisoheptadecanoylglycerol  (cytosol)

179. isoheptadecanoyl-CDPdiacylglycerol-serine O-phosphatidyltransferase (rxn10226_c0), EC 2.7.8.8
   L-Serine + CDP-1,2-diisoheptadecanoylglycerol => 2 H+ + CMP + Diisoheptadecanoylphosphatidylserine  (cytosol)

180. isoheptadecanoyl-phosphatidylserine decarboxylase (rxn10232_c0), EC 4.1.1.65
   2 H+ + Diisoheptadecanoylphosphatidylserine <=> CO2 + Diisoheptadecanoylphosphatidylethanolamine  (cytosol)

181. isoheptadecanoyl-CDPdiacylglycerol:sn-glycerol-3-phosphate 3-phosphatidyltransferase (rxn10259_c0), EC 2.7.8.5
   Glycerol-3-phosphate + CDP-1,2-diisoheptadecanoylglycerol <=> CMP + Diisoheptadecanoylphosphatidylglycerophosphate  (cytosol)

182. isoheptadecanoyl-Phosphatidylglycerophosphate phosphohydrolase (rxn10265_c0), EC 3.1.3.27
   H2O + Diisoheptadecanoylphosphatidylglycerophosphate => H+ + Phosphate + Diisoheptadecanoylphosphatidylglycerol  (cytosol)

183. isoheptadecanoyl-phosphatidic acid phosphatase (rxn10238_c0), EC 3.1.3.4
   H2O + 1,2-diisoheptadecanoyl-sn-glycerol 3-phosphate => H+ + Phosphate + 1,2-Diisoheptadecanoyl-sn-glycerol  (cytosol)

184. isoheptadecanoyl-UDP-glucosyltransferase (monoglucosyl) (rxn10283_c0)
   UDP-glucose + 1,2-Diisoheptadecanoyl-sn-glycerol <=> UDP + Monoglucosyl-1,2 diisoheptadecanoylglycerol  (cytosol)

185. isoheptadecanoyl-UDP-glucosyltransferase (diglucosyl) (rxn10274_c0)
   UDP-glucose + Monoglucosyl-1,2 diisoheptadecanoylglycerol <=> UDP + Diglucosyl-1,2 diisoheptadecanoylglycerol  (cytosol)

186. anteisoheptadecanoyl-glycerol-3-phosphate O-acyltransferase (rxn10206_c0), EC 2.3.1.15
   Glycerol-3-phosphate + fa12coa => CoA + 1-anteisoheptadecanoyl-sn-glycerol 3-phosphate  (cytosol)

187. anteisoheptadecanoyl-1-acylglycerol-3-phosphate O-acyltransferase (rxn10215_c0), EC 2.3.1.51
   fa12coa + 1-anteisoheptadecanoyl-sn-glycerol 3-phosphate => H+ + CoA + 1,2-dianteisoheptadecanoyl-sn-glycerol 3-phosphate  (cytosol)

188. anteisoheptadecanoyl-phosphatidate cytidylyltransferase (rxn10221_c0), EC 2.7.7.41
   CTP + 1,2-dianteisoheptadecanoyl-sn-glycerol 3-phosphate <=> H+ + PPi + CDP-1,2-dianteisoheptadecanoylglycerol  (cytosol)

189. anteisoheptadecanoyl-CDPdiacylglycerol-serine O-phosphatidyltransferase (rxn10227_c0), EC 2.7.8.8
   L-Serine + CDP-1,2-dianteisoheptadecanoylglycerol => 2 H+ + CMP + Dianteisoheptadecanoylphosphatidylserine  (cytosol)

190. anteisoheptadecanoyl-phosphatidylserine decarboxylase (rxn10233_c0), EC 4.1.1.65
   2 H+ + Dianteisoheptadecanoylphosphatidylserine <=> CO2 + Dianteisoheptadecanoylphosphatidylethanolamine  (cytosol)

191. anteisoheptadecanoyl-CDPdiacylglycerol:sn-glycerol-3-phosphate 3-phosphatidyltransferase (rxn10260_c0), EC 2.7.8.5
   Glycerol-3-phosphate + CDP-1,2-dianteisoheptadecanoylglycerol <=> CMP + Dianteisoheptadecanoylphosphatidylglycerophosphate  (cytosol)

192. anteisoheptadecanoyl-Phosphatidylglycerophosphate phosphohydrolase (rxn10266_c0), EC 3.1.3.27
   H2O + Dianteisoheptadecanoylphosphatidylglycerophosphate => H+ + Phosphate + Dianteisoheptadecanoylphosphatidylglycerol  (cytosol)

193. anteisoheptadecanoyl-phosphatidic acid phosphatase (rxn10239_c0), EC 3.1.3.4
   H2O + 1,2-dianteisoheptadecanoyl-sn-glycerol 3-phosphate => H+ + Phosphate + 1,2-Dianteisoheptadecanoyl-sn-glycerol  (cytosol)

194. anteisoheptadecanoyl-UDP-glucosyltransferase (monoglucosyl) (rxn10284_c0)
   UDP-glucose + 1,2-Dianteisoheptadecanoyl-sn-glycerol <=> UDP + Monoglucosyl-1,2 dianteisoheptadecanoylglycerol  (cytosol)

195. anteisoheptadecanoyl-UDP-glucosyltransferase (diglucosyl) (rxn10275_c0)
   UDP-glucose + Monoglucosyl-1,2 dianteisoheptadecanoylglycerol <=> UDP + Diglucosyl-1,2 dianteisoheptadecanoylglycerol  (cytosol)

196. L-aspartate oxidase (rxn13812_c0)
   L-Aspartate + Glycerone-phosphate + FAD => 2 H2O + Phosphate + FADH2 + Quinolinate  (cytosol)

197. Nicotinate-nucleotide:pyrophosphate phosphoribosyltransferase (carboxylating) (rxn02402_c0), EC 2.4.2.19
   H+ + PRPP + Quinolinate => PPi + CO2 + Nicotinate ribonucleotide  (cytosol)

198. sirohydrochlorin dehydrogenase (rxn13395_c0)
   NADP + Precorrin 2 <=> 2 H+ + NADPH + Sirohydrochlorin  (cytosol)

199. Nitrogen exchange, diffusion (rxn10577_c0)
   N2 [extracellular space] <=> N2 [cytosol]

200. Ex16 (rxn31154_c0)
   hn [extracellular space] <=> hn [cytosol]

201. TrnRxn_cpd03662 (rxn39175_c0)
   n-Butanol [cytosol] <=> n-Butanol [extracellular space]

202. Acetone diffusion (rxn90022_c0)
   Acetone [cytosol] <=> Acetone [extracellular space]

203. rxn90023_c0
   1,3-Propanediol [cytosol] <=> 1,3-Propanediol [extracellular space]

204. 5-aminolevulinate hydro-lyase (adding 5-aminolevulinate and cyclizing; porphobilinogen-forming) (rxn00029_c0), EC 4.2.1.24
   2 5-Aminolevulinate => 2 H2O + H+ + Porphobilinogen  (cytosol)

205. porphobilinogen:(4-[2-carboxyethyl]-3-[carboxymethyl]pyrrol-2-yl)methyltransferase (hydrolysing) (rxn00060_c0), EC 2.5.1.61, 4.3.1.8
   H2O + 4 Porphobilinogen => 4 NH3 + Hydroxymethylbilane  (cytosol)

206. Hydroxymethylbilane hydro-lyase(cyclizing) (rxn02264_c0), EC 4.2.1.75
   Hydroxymethylbilane <=> H2O + UroporphyrinogenIII  (cytosol)

207. Uroporphyrinogen-III carboxy-lyase (rxn02288_c0), EC 4.1.1.37
   4 H+ + UroporphyrinogenIII => 4 CO2 + CoproporphyrinogenIII  (cytosol)

208. ATP:NADH 2'-phosphotransferase (rxn00078_c0), EC 2.7.1.86
   ATP + NADH => H+ + ADP + NADPH  (cytosol)

209. ATP:carbamate phosphotransferase (rxn00114_c0), EC 2.7.2.2
   ATP + NH3 + CO2 <=> 2 H+ + ADP + Carbamoylphosphate  (cytosol)

210. Carbamoyl-phosphate:L-aspartate carbamoyltransferase (rxn01018_c0), EC 2.1.3.2
   L-Aspartate + Carbamoylphosphate <=> H+ + Phosphate + N-Carbamoyl-L-aspartate  (cytosol)

211. Carbamoyl-phosphate:putrescine carbamoyltransferase (rxn01020_c0), EC 2.1.3.6
   Putrescine + Carbamoylphosphate <=> H+ + Phosphate + N-Carbamoylputrescine  (cytosol)

212. ATP:oxaloacetate carboxy-lyase (transphosphorylating;phosphoenolpyruvate-forming) (rxn00247_c0), EC 4.1.1.49
   ATP + Oxaloacetate <=> ADP + Phosphoenolpyruvate + CO2  (cytosol)

213. 2-phospho-D-glycerate hydro-lyase (phosphoenolpyruvate-forming) (rxn00459_c0), EC 4.2.1.11
   2-Phospho-D-glycerate <=> H2O + Phosphoenolpyruvate  (cytosol)

214. Phosphoenolpyruvate:UDP-N-acetyl-D-glucosamine 1-carboxyvinyl-transferase (rxn00461_c0), EC 2.5.1.7
   Phosphoenolpyruvate + UDP-N-acetylglucosamine => Phosphate + UDP-N-acetylglucosamine enolpyruvate  (cytosol)

215. UDP-N-acetylmuramate:NADP+ oxidoreductase (rxn02284_c0), EC 1.3.1.98, 1.1.1.158
   H+ + NADH + UDP-N-acetylglucosamine enolpyruvate => NAD + UDP-MurNAc  (cytosol)

216. N-Acetyl-D-glucosamine transport via PEP:Pyr PTS (rxn05485_c0)
   Phosphoenolpyruvate [cytosol] + N-Acetyl-D-glucosamine [extracellular space] => Pyruvate [cytosol] + N-Acetyl-D-glucosamine 6-phosphate [cytosol]

217. N-Acetyl-D-glucosamine 1-phosphate 1,6-phosphomutase (rxn01505_c0), EC 5.4.2.3, 2.7.5.2
   N-Acetyl-D-glucosamine 6-phosphate <=> N-Acetyl-D-glucosamine1-phosphate  (cytosol)

218. UTP:N-acetyl-alpha-D-glucosamine-1-phosphate uridylyltransferase (rxn00293_c0), EC 2.7.7.23
   UTP + N-Acetyl-D-glucosamine1-phosphate <=> PPi + UDP-N-acetylglucosamine  (cytosol)

219. UDP-N-acetyl-D-glucosamine 2-epimerase (rxn00297_c0), EC 5.1.3.14
   UDP-N-acetylglucosamine <=> UDP-N-acetyl-D-mannosamine  (cytosol)

220. sucrose transport via PEP:Pyr PTS (rxn05655_c0)
   Phosphoenolpyruvate [cytosol] + Sucrose [extracellular space] => Pyruvate [cytosol] + 6-Phosphosucrose [cytosol]

221. Fructose transport via PEP:Pyr PTS (f6p generating) (periplasm) (rxn08535_c0)
   Phosphoenolpyruvate [cytosol] + D-Fructose [extracellular space] => Pyruvate [cytosol] + D-fructose-6-phosphate [cytosol]

222. GTP 7,8-8,9-dihydrolase (rxn00299_c0), EC 3.5.4.16
   H2O + GTP => 2 H+ + Formate + 7,8-Dihydroneopterin 3'-triphosphate  (cytosol)

223. glycinamide ribonucleotide transformylase (rxn04783_c0), EC 2.1.2.-
   ATP + Formate + GAR => H+ + ADP + Phosphate + N-Formyl-GAR  (cytosol)

224. Dihydroneopterin triphosphate pyrophosphatase (rxn03173_c0), EC 3.6.1.-, 3.6.1.67
   H2O + 7,8-Dihydroneopterin 3'-triphosphate => H+ + PPi + Dihydroneopterin phosphate  (cytosol)

225. Dihydroneopterin monophosphate dephosphorylase (rxn03168_c0), EC 3.6.1.-
   Phosphate + Dihydroneopterin <=> H2O + Dihydroneopterin phosphate  (cytosol)

226. ATP:L-aspartate 4-phosphotransferase (rxn00337_c0), EC 2.7.2.4
   ATP + L-Aspartate <=> ADP + 4-Phospho-L-aspartate  (cytosol)

227. L-Aspartate-4-semialdehyde:NADP+ oxidoreductase (phosphorylating) (rxn01643_c0), EC 1.2.1.11
   Phosphate + NADP + L-Aspartate4-semialdehyde <=> H+ + NADPH + 4-Phospho-L-aspartate  (cytosol)

228. L-aspartate 1-carboxy-lyase (beta-alanine-forming) (rxn00346_c0), EC 4.1.1.11
   H+ + L-Aspartate => beta-Alanine + CO2  (cytosol)

229. UTP:ammonia ligase(ADP-forming) (rxn00410_c0), EC 6.3.4.2
   ATP + NH3 + UTP => 2 H+ + ADP + Phosphate + CTP  (cytosol)

230. CTP: 2-C-Methyl-D-erythritol 4-phosphate cytidylyltransferase (rxn03907_c0), EC 2.7.7.60
   CTP + 2-C-methyl-D-erythritol4-phosphate <=> PPi + 4--cytidine5-diphospho-2-C-methyl-D-erythritol  (cytosol)

231. ATP:4-(Cytidine 5'-diphospho)-2-C-methyl-D-erythritol 2-phosphotransferase (rxn03908_c0), EC 2.7.1.148
   ATP + 4--cytidine5-diphospho-2-C-methyl-D-erythritol => H+ + ADP + 2-phospho-4--cytidine5-diphospho-2-C-methyl-D-erythritol  (cytosol)

232. 2-Phospho-4-(cytidine 5'-diphospho)-2-C-methyl-D-erythritol CMP-lyase (cyclizing) (rxn03910_c0), EC 4.6.1.12
   2-phospho-4--cytidine5-diphospho-2-C-methyl-D-erythritol => CMP + 2-C-methyl-D-erythritol2-4-cyclodiphosphate  (cytosol)

233. 2'-Deoxyuridine 5'-triphosphate:oxydized-thioredoxin 2'-oxidoreductase (rxn05235_c0), EC 1.17.4.2
   CTP + trdrd => H2O + trdox + dCTP  (cytosol)

234. NADPH:oxidized-thioredoxin oxidoreductase (rxn05289_c0), EC 1.8.1.9, 1.6.4.5
   H+ + NADPH + trdox => NADP + trdrd  (cytosol)

235. 2'-Deoxyadenosine 5'-diphosphate:oxidized-thioredoxin 2'-oxidoreductase (rxn05231_c0), EC 1.17.4.1
   ADP + trdrd => H2O + dADP + trdox  (cytosol)

236. ATP:dADP phosphotransferase (rxn00839_c0), EC 2.7.4.6
   ATP + dADP <=> ADP + dATP  (cytosol)

237. ribose-phosphate pyrophosphokinase (rxn11267_c0)
   dATP + ribose-5-phosphate <=> H+ + PRPP + dAMP  (cytosol)

238. 2'-Deoxyadenosine 5'-monophosphate phosphohydrolase (rxn01507_c0), EC 3.1.3.5
   H2O + dAMP => Phosphate + Deoxyadenosine  (cytosol)

239. 2'-Deoxyguanosine 5'-triphosphate:oxydized-thioredoxin 2'-oxidoreductase (rxn05234_c0), EC 1.17.4.2
   GTP + trdrd => H2O + dGTP + trdox  (cytosol)

240. 2'-Deoxyuridine 5'-diphosphate:oxidized-thioredoxin 2'-oxidoreductase (rxn06075_c0), EC 1.17.4.1
   UDP + trdrd => H2O + trdox + dUDP  (cytosol)

241. ATP:dUMP phosphotransferase (rxn01517_c0), EC 2.7.4.12, 2.7.4.13, 2.7.4.9
   ATP + H+ + dUMP <=> ADP + dUDP  (cytosol)

242. acetyl-phosphate ammonia:thioredoxin disulfide oxidoreductase(glycine-forming) (rxn11676_c0), EC 1.21.4.2
   H+ + Phosphate + Glycine + trdrd => H2O + Acetylphosphate + NH3 + trdox  (cytosol)

243. phosphopantothenate-cysteine ligase (rxn10003_c0)
   CTP + L-Cysteine + 4-phosphopantothenate => H+ + Phosphate + CDP + (R)-4'-Phosphopantothenoyl-L-cysteine  (cytosol)

244. N-[(R)-4'-Phosphopantothenoyl]-L-cysteine carboxy-lyase (rxn02341_c0), EC 4.1.1.36
   H+ + (R)-4'-Phosphopantothenoyl-L-cysteine => CO2 + Phosphopantetheine  (cytosol)

245. ATP:pantetheine-4'-phosphate adenylyltransferase (rxn02175_c0), EC 2.7.7.3
   ATP + Phosphopantetheine <=> PPi + Dephospho-CoA  (cytosol)

246. ATP:dephospho-CoA 3'-phosphotransferase (rxn00100_c0), EC 2.7.1.24
   ATP + Dephospho-CoA => H+ + ADP + CoA  (cytosol)

247. 3-oxopropanoate:NADP+ oxidoreductase (CoA-malonylating) (rxn00532_c0), EC 1.2.1.18
   CoA + NADP + 3-Oxopropanoate <=> H+ + NADPH + Malonyl-CoA  (cytosol)

248. b-ketoacyl synthetase (Iso-C17:0) (rxn05275_c0)
   17 H+ + 12 NADPH + 6 Malonyl-CoA + Isovaleryl-CoA => 5 H2O + 7 CoA + 12 NADP + 6 CO2 + fa11  (cytosol)

249. FACOAL170(ISO) (rxn05252_c0), EC 6.2.1.2, 6.2.1.3
   ATP + CoA + fa11 => AMP + PPi + fa11coa  (cytosol)

250. b-ketoacyl synthetase (Anteiso-C17:0) (rxn05276_c0)
   17 H+ + 12 NADPH + 6 Malonyl-CoA + 2-Methylbutyryl-CoA => 5 H2O + 7 CoA + 12 NADP + 6 CO2 + fa12  (cytosol)

251. FACOAL170(anteiso) (rxn05251_c0), EC 6.2.1.2, 6.2.1.3
   ATP + CoA + fa12 => AMP + PPi + fa12coa  (cytosol)

252. D-Glucitol:NAD+ 2-oxidoreductase (rxn00634_c0), EC 1.1.1.14
   NAD + Sorbitol <=> H+ + NADH + D-Fructose  (cytosol)

253. ADP-glucose:D-fructose 2-alpha-D-glucosyltransferase (rxn14104_c0), EC 2.4.1.13
   ADP + Sucrose <=> D-Fructose + ADPglucose  (cytosol)

254. ATP:D-fructose 6-phosphotransferase (rxn15081_c0), EC 2.7.1.4
   ATP + D-Fructose => H+ + ADP + 6-O-phosphonato-beta-D-fructofuranose  (cytosol)

255. D-fructose transport in via proton symport (rxn09681_c0)
   H+ [extracellular space] + D-Fructose [extracellular space] <=> H+ [cytosol] + D-Fructose [cytosol]

256. orotidine-5'-phosphate carboxy-lyase (UMP-forming) (rxn00710_c0), EC 4.1.1.23
   H+ + Orotidylic acid => UMP + CO2  (cytosol)

257. D-Ribose 1,5-phosphomutase (rxn00778_c0), EC 5.4.2.2, 2.7.5.1
   Ribose 1-phosphate <=> ribose-5-phosphate  (cytosol)

258. D-ribose-5-phosphate aldose-ketose-isomerase (rxn00777_c0), EC 5.3.1.6
   ribose-5-phosphate <=> D-Ribulose5-phosphate  (cytosol)

259. D-Ribulose-5-phosphate 3-epimerase (rxn01116_c0), EC 5.1.3.1
   D-Ribulose5-phosphate <=> D-Xylulose5-phosphate  (cytosol)

260. D-Xylulose 5-phosphate D-glyceraldehyde-3-phosphate-lyase (adding phosphate; acetyl-phosphate-forming) (rxn01187_c0), EC 4.1.2.22, 4.1.2.9
   Phosphate + D-Xylulose5-phosphate => H2O + Acetylphosphate + Glyceraldehyde3-phosphate  (cytosol)

261. Sedoheptulose-7-phosphate:D-glyceraldehyde-3-phosphate glycolaldehyde transferase (rxn01200_c0), EC 2.2.1.1
   Glyceraldehyde3-phosphate + Sedoheptulose7-phosphate <=> ribose-5-phosphate + D-Xylulose5-phosphate  (cytosol)

262. Sedoheptulose-7-phosphate:D-glyceraldehyde-3-phosphate glycolaldehyde transferase (rxn15228_c0), EC 2.2.1.1
   Glyceraldehyde3-phosphate + Sedoheptulose7-phosphate <=> D-Xylulose5-phosphate + alpha-D-Ribose 5-phosphate  (cytosol)

263. Ribose-5-phosphate:ammonia ligase (ADP-forming) (rxn15112_c0), EC 6.3.4.7
   ATP + NH3 + alpha-D-Ribose 5-phosphate => H+ + ADP + Phosphate + 5-Phosphoribosylamine  (cytosol)

264. 5-Phospho-D-ribosylamine:glycine ligase (ADP-forming) (rxn02895_c0), EC 6.3.4.13
   ATP + Glycine + 5-Phosphoribosylamine => H+ + ADP + Phosphate + GAR  (cytosol)

265. Pyridoxal 5-phosphate synthase (rxn05144_c0), EC 4.3.3.6
   Glyceraldehyde3-phosphate + L-Glutamine + D-Ribulose5-phosphate => 3 H2O + H+ + Phosphate + L-Glutamate + Pyridoxal phosphate  (cytosol)

266. IMP:NAD+ oxidoreductase (rxn00834_c0), EC 1.1.1.205
   H2O + NAD + IMP <=> H+ + NADH + XMP  (cytosol)

267. Xanthosine-5'-phosphate:ammonia ligase (AMP-forming) (rxn00916_c0), EC 6.3.5.2, 6.3.4.1
   ATP + NH3 + XMP => AMP + 3 H+ + PPi + GMP  (cytosol)

268. Xanthosine 5'-phosphate phosphohydrolase (rxn01961_c0), EC 3.1.3.5
   H2O + XMP => Phosphate + Xanthosine  (cytosol)

269. IMP:L-aspartate ligase (GDP-forming) (rxn00838_c0), EC 6.3.4.4
   L-Aspartate + GTP + IMP => 2 H+ + Phosphate + GDP + Adenylosuccinate  (cytosol)

270. ATP:3-phospho-D-glycerate 1-phosphotransferase (rxn01100_c0), EC 2.7.2.3
   ATP + 3-Phosphoglycerate <=> ADP + 1,3-Bisphospho-D-glycerate  (cytosol)

271. 4-methyl-2-oxopentanoate:NAD+ oxidoreductase (CoA-mehtylpropanoylating) (rxn01207_c0), EC 1.2.1.25
   CoA + NAD + 4MOP => NADH + CO2 + Isovaleryl-CoA  (cytosol)

272. Dimethylallyl-diphosphate:isopentenyl-diphosphate (rxn01213_c0), EC 2.5.1.1
   Isopentenyldiphosphate + DMAPP <=> H+ + PPi + Geranyldiphosphate  (cytosol)

273. Geranyl-diphosphate:isopentenyl-diphosphate geranyltrans-transferase (rxn01466_c0), EC 2.5.1.10
   Isopentenyldiphosphate + Geranyldiphosphate => H+ + PPi + Farnesyldiphosphate  (cytosol)

274. Undecaprenyl diphosphate synthase (rxn09345_c0), EC 2.5.1.31
   8 Isopentenyldiphosphate + Farnesyldiphosphate => 8 H+ + 8 PPi + Bactoprenyl diphosphate  (cytosol)

275. (S)-dihydroorotate:NADP+ oxidoreductase (rxn01359_c0), EC 1.3.1.15
   NADP + S-Dihydroorotate <=> H+ + NADPH + Orotate  (cytosol)

276. ATP:shikimate 3-phosphotransferase (rxn01739_c0), EC 2.7.1.71
   ATP + Shikimate => H+ + ADP + 3-phosphoshikimate  (cytosol)

277. (S)-3-methyl-2-oxopentanoate:NAD+ 2-oxidoreductase (CoA-methylbutanoylating) (rxn02269_c0), EC 1.2.1.25
   CoA + NAD + 3MOP => NADH + CO2 + 2-Methylbutyryl-CoA  (cytosol)

278. PABB (rxn03840_c0)
   NH3 + Chorismate <=> H2O + ADC  (cytosol)

279. 4-amino-4-deoxychorismate pyruvate-lyase (rxn03841_c0), EC 4.1.3.38
   ADC => H+ + Pyruvate + ABEE  (cytosol)

280. Dihydropteroate synthase (rxn12955_c0)
   ABEE + 2-amino-6-(hydroxymethyl)-7,8-dihydropteridin-4-ol <=> H2O + Dihydropteroate  (cytosol)

281. 1-Deoxy-D-xylulose-5-phosphate isomeroreductase (rxn03958_c0), EC 1.1.1.267
   NADP + 2-C-methyl-D-erythritol4-phosphate <=> H+ + NADPH + 1-deoxy-D-xylulose5-phosphate  (cytosol)

282. Riboflavin permease (rxn05224_c0)
   Riboflavin [extracellular space] <=> Riboflavin [cytosol]

283. D-Glucose-1-phosphate:riboflavin 5'-phosphotransferase (rxn15052_c0), EC 2.7.1.42
   Glucose-1-phosphate + Riboflavin <=> ALPHA-D-GLUCOSE + FMN  (cytosol)

284. ATP:FMN adenylyltransferase (rxn00122_c0), EC 2.7.7.2
   ATP + FMN <=> PPi + FAD  (cytosol)

285. Branched chain amino acid:H+ symporter (Leucine) (rxn05243_c0)
   H+ [extracellular space] + L-Leucine [extracellular space] <=> H+ [cytosol] + L-Leucine [cytosol]

286. Branched chain amino acid:H+ symporter (Isoleucine) (rxn05244_c0)
   H+ [extracellular space] + L-Isoleucine [extracellular space] <=> H+ [cytosol] + L-Isoleucine [cytosol]

287. THRt2 (rxn05300_c0)
   H+ [extracellular space] + L-Threonine [extracellular space] <=> H+ [cytosol] + L-Threonine [cytosol]

288. TYRt6 (rxn05301_c0), EC 2.A.3.1.-
   H+ [extracellular space] + L-Tyrosine [extracellular space] <=> H+ [cytosol] + L-Tyrosine [cytosol]

289. Arginine symporter (rxn05303_c0)
   H+ [extracellular space] + L-Arginine [extracellular space] <=> H+ [cytosol] + L-Arginine [cytosol]

290. L-arginine carboxy-lyase (agmatine-forming) (rxn00405_c0), EC 4.1.1.19
   H+ + L-Arginine => CO2 + Agmatine  (cytosol)

291. Agmatine iminohydrolase (rxn01029_c0), EC 3.5.3.12
   H2O + Agmatine => NH3 + N-Carbamoylputrescine  (cytosol)

292. PHEt6 (rxn05306_c0), EC 2.A.3.1.-
   H+ [extracellular space] + L-Phenylalanine [extracellular space] <=> H+ [cytosol] + L-Phenylalanine [cytosol]

293. SERt2 (rxn05307_c0), EC 2.A.42.-.-
   H+ [extracellular space] + L-Serine [extracellular space] <=> H+ [cytosol] + L-Serine [cytosol]

294. Pantothenate reversible transport via proton symport (rxn05308_c0)
   H+ [extracellular space] + PAN [extracellular space] <=> H+ [cytosol] + PAN [cytosol]

295. Pantothenate sodium symporter (periplasm) (rxn09165_c0)
   Na+ [extracellular space] + PAN [extracellular space] <=> Na+ [cytosol] + PAN [cytosol]

296. Inorganic phosphate transporter (rxn05312_c0), EC 2.A.20.-.-
   Phosphate [extracellular space] + 2 H+ [extracellular space] <=> 2 H+ [cytosol] + Phosphate [cytosol]

297. L-asparagine transport in via proton symport (rxn05508_c0)
   H+ [extracellular space] + L-Asparagine [extracellular space] <=> H+ [cytosol] + L-Asparagine [cytosol]

298. glycine transport in/out via proton symport (rxn05582_c0), EC 2.A.3.1.-
   H+ [extracellular space] + Glycine [extracellular space] <=> H+ [cytosol] + Glycine [cytosol]

299. potassium irreversible transport via proton symporter (rxn05595_c0), EC 2.A.37.-.-
   H+ [cytosol] + K+ [extracellular space] <=> H+ [extracellular space] + K+ [cytosol]

300. L-proline transport in via proton symport (rxn05638_c0)
   H+ [extracellular space] + L-Proline [extracellular space] <=> H+ [cytosol] + L-Proline [cytosol]

301. sulfate transport in via proton symport (rxn05651_c0), EC 2.A.53.-.-
   2 H+ [extracellular space] + Sulfate [extracellular space] <=> 2 H+ [cytosol] + Sulfate [cytosol]

302. ATP:sulfate adenylyltransferase (rxn00379_c0), EC 2.7.7.4
   ATP + Sulfate <=> PPi + APS  (cytosol)

303. AMP,sulfite:acceptor oxidoreductase (adenosine-5'-phosphosulfate-forming) (rxn11934_c0), EC 1.8.99.2
   APS + FADH2 => AMP + 2 H+ + Sulfite + FAD  (cytosol)

304. hydrogen-sulfide:NADP+ oxidoreductase (rxn00623_c0), EC 1.8.1.2
   3 H+ + 3 NADPH + Sulfite => 3 H2O + 3 NADP + H2S  (cytosol)

305. h2s transport (periplasm) (rxn08689_c0)
   H+ [cytosol] + H2S [cytosol] <=> H+ [extracellular space] + H2S [extracellular space]

306. L-tryptophan transport in via proton symport (rxn05663_c0), EC 2.A.3.1.-
   H+ [extracellular space] + L-Tryptophan [extracellular space] <=> H+ [cytosol] + L-Tryptophan [cytosol]

307. choline transport via proton symport (periplasm) (rxn08213_c0)
   H+ [extracellular space] + Choline [extracellular space] <=> H+ [cytosol] + Choline [cytosol]

308. choline dehydrogenase (FAD-dependent) (rxn10062_c0), EC 1.1.99.1
   H+ + FAD + Choline => Betaine aldehyde + FADH2  (cytosol)

309. CHLREDRAFT 140509 hypothetical protein  [SP:A8JHB7 CHLRE] (rxn01869_c0), EC 1.1.99.1
   H2O + FAD + Betaine aldehyde => BET + FADH2  (cytosol)

310. copper transport out via proton antiport (rxn08275_c0)
   H+ [extracellular space] + Cu2+ [cytosol] <=> H+ [cytosol] + Cu2+ [extracellular space]

311. fatty-acid-CoA ligase (octadecanoate transport via vectoral Co-A coupling) (rxn08454_c0), EC 6.2.1.2, 6.2.1.3
   ATP [cytosol] + CoA [cytosol] + H+ [extracellular space] + ocdca [extracellular space] => AMP [cytosol] + 2 H+ [cytosol] + PPi [cytosol] + strcoa [cytosol]

312. Lysine transporter (rxn08854_c0)
   H+ [extracellular space] + L-Lysine [extracellular space] <=> H+ [cytosol] + L-Lysine [cytosol]

313. murein L,D-carboxypeptidase (murein5p5p) (periplasm) (rxn08928_c0), EC 3.4.17.13
   H2O + two linked disacharide pentapeptide murein units (uncrosslinked, middle of chain) <=> two linked disacharide pentapeptide and tripeptide murein units (uncrosslinked, middle of chain) + Ala-Ala  (cytosol)

314. UDP-N-acetylmuramoyl-L-alanyl-D-glutamyl-meso-2,6-diaminoheptanedioate:D-alanyl-D-alanine ligase(ADP-forming) (rxn03164_c0), EC 6.3.2.10, 6.3.2.15
   ATP + UDP-N-acetylmuramoyl-L-alanyl-D-gamma-glutamyl-meso-2-6-diaminopimelate + Ala-Ala => H+ + ADP + Phosphate + UDP-N-acetylmuramoyl-L-alanyl-D-glutamyl-6-carboxy-L-lysyl-D-alanyl- D-alanine  (cytosol)

315. Maltodextrin phosphorylase (maltopentaose) (rxn08941_c0)
   Phosphate + Maltopentaose => Glucose-1-phosphate + Maltotetraose  (cytosol)

316. zinc (Zn+2) transport out via proton antiport (periplasm) (rxn09389_c0)
   2 H+ [extracellular space] + Zn2+ [cytosol] <=> 2 H+ [cytosol] + Zn2+ [extracellular space]

317. Glycoaldehydye reversible transport (rxn09680_c0)
   Glycolaldehyde [extracellular space] <=> Glycolaldehyde [cytosol]

318. Dihydroneopterin aldolase (rxn12952_c0)
   Dihydroneopterin <=> Glycolaldehyde + 2-amino-6-(hydroxymethyl)-7,8-dihydropteridin-4-ol  (cytosol)

319. L-cysteine reversible transport via proton symport (rxn09690_c0)
   H+ [extracellular space] + L-Cysteine [extracellular space] <=> H+ [cytosol] + L-Cysteine [cytosol]

320. diaminopimelate dehydrogenase (rxn10484_c0)
   2 H+ + NADPH + NH3 + tetrahydrodipicolinate <=> NADP + meso-2,6-Diaminopimelate  (cytosol)

321. acetyl-CoA carboxylase carboxyl transferase subunit alpha (rxn11196_c0)
   H2O + ATP + Acetyl-CoA + CO2 => 2 H+ + ADP + Phosphate + Malonyl-CoA  (cytosol)

322. carboxyspermidine:NADP+ oxidoreductase (rxn15947_c0), EC 1.5.1.-, 1.5.1.43
   H+ + NADPH + Putrescine + L-Aspartate4-semialdehyde <=> H2O + NADP + (2S)-2-amino-5-[(3-aminopropyl)amino]pentanoate  (cytosol)

323. carboxyspermidine carboxy-lyase (spermidine-forming) (rxn15949_c0), EC 4.1.1.-, 4.1.1.96
   H+ + (2S)-2-amino-5-[(3-aminopropyl)amino]pentanoate => CO2 + Spermidine  (cytosol)

324. N-acetylglucosaminidase, extracellular (rxn90027_c0)
   H2O + N-Acetyl-beta-D-glucosaminyl-1,6-(N-acetyl-beta-D-glucosaminyl-1,3)- N-acetyl-D-galactosaminyl-R => N-Acetyl-D-glucosamine + N-Acetyl-beta-D-glucosaminyl-1,3-N-acetyl-D-galactosaminyl-R  (extracellular space)

325. alpha or beta glcosidase (acting on maltotridecaose) (rxn90034_c0), EC 3.2.1.1
   6 H2O + Maltotridecaose => D-Glucose + 6 Maltose  (extracellular space)

326. D-Glucose-ABC transport (rxn05147_c0), EC 7.5.2.-
   H2O [cytosol] + ATP [cytosol] + D-Glucose [extracellular space] => H+ [cytosol] + ADP [cytosol] + Phosphate [cytosol] + D-Glucose [cytosol]
   Genes: k141_22352_1380_472

327. ATP:D-glucose 6-phosphotransferase (rxn00216_c0), EC 2.7.1.1, 2.7.1.2
   ATP + D-Glucose => H+ + ADP + D-glucose-6-phosphate  (cytosol)

328. maltose transport in via proton symport (rxn09673_c0)
   Maltose [extracellular space] + H+ [extracellular space] <=> H+ [cytosol] + Maltose [cytosol]
   Genes: k141_13502_1187_27 or k141_22352_1380_472

329. alpha or beta glcosidase (acting on maltooctaose) (rxn90035_c0), EC 3.2.1.1
   3 H2O + Maltooctaose => 4 Maltose  (extracellular space)

330. alpha or beta glcosidase (acting on maltohexose) (rxn90036_c0), EC 3.2.1.1
   2 H2O + Maltohexaose => 3 Maltose  (extracellular space)

331. alpha or beta glcosidase (acting on maltoundecaose) (rxn90037_c0), EC 3.2.1.1
   5 H2O + Maltoundecaose => D-Glucose + 5 Maltose  (extracellular space)

332. NADH-Ubiquinone Oxidoreductase (Na+ translocating) (rxn13753_c0)
   H+ [cytosol] + NADH [cytosol] + 2 Na+ [cytosol] + Ubiquinone-8 [cytosol] => NAD [cytosol] + 2 Na+ [extracellular space] + Ubiquinol-8 [cytosol]

333. L-alanine transport via ABC system (periplasm) (rxn08097_c0), EC 3.6.3.22
   H2O [cytosol] + ATP [cytosol] + L-Alanine [extracellular space] => H+ [cytosol] + ADP [cytosol] + Phosphate [cytosol] + L-Alanine [cytosol]

334. Inosine 5'-monophosphate phosphohydrolase (rxn00831_c0), EC 3.1.3.5
   H2O + IMP => Phosphate + Inosine  (cytosol)

335. ATP:D-fructose 6-phosphotransferase (rxn15435_c0), EC 2.7.1.4
   ATP + FRUCTOSE => H+ + ADP + 6-O-phosphonato-beta-D-fructofuranose  (cytosol)

336. ATP:GDP phosphotransferase (rxn00237_c0), EC 2.7.4.6
   ATP + GDP <=> ADP + GTP  (cytosol)

337. N-D-ribosylpurine ribohydrolase (rxn01683_c0), EC 3.2.2.1
   H2O + Nebularine <=> Purine + D-Ribose  (cytosol)

338. ATP:D-ribose 5-phosphotransferase (rxn00772_c0), EC 2.7.1.15
   ATP + D-Ribose => H+ + ADP + ribose-5-phosphate  (cytosol)

339. D-ribose transport out via ABC system (rxn05644_c0), EC 3.A.1.2.-
   H2O [cytosol] + ATP [cytosol] + D-Ribose [cytosol] => H+ [cytosol] + ADP [cytosol] + Phosphate [cytosol] + D-Ribose [extracellular space]

340. monosaccharide-transporting ATPase (rxn05160_c0), EC 3.6.3.17
   H2O [cytosol] + ATP [cytosol] + D-Ribose [extracellular space] => H+ [cytosol] + ADP [cytosol] + Phosphate [cytosol] + D-Ribose [cytosol]

341. CoA transporter (rxn10832_c0)
   CoA [extracellular space] <=> CoA [cytosol]

342. Cobalt-ABC transport (rxn05166_c0)
   H2O [cytosol] + ATP [cytosol] + Co2+ [extracellular space] => H+ [cytosol] + ADP [cytosol] + Phosphate [cytosol] + Co2+ [cytosol]
   Genes: k141_12047_167_1909 or k141_15510_156_1028 or k141_3972_421_1824

343. Cobalt (Co+2) ABC transporter (periplasm) (rxn08239_c0)
   H2O [cytosol] + ATP [cytosol] + Co2+ [cytosol] => H+ [cytosol] + ADP [cytosol] + Phosphate [cytosol] + Co2+ [extracellular space]
   Genes: k141_12047_167_1909 or k141_15510_156_1028 or k141_3972_421_1824

344. cobalt (Co+2) transport out via proton antiport (periplasm) (rxn08240_c0)
   Co2+ [cytosol] + 2 H+ [extracellular space] <=> 2 H+ [cytosol] + Co2+ [extracellular space]

345. nickel transport via ABC system (rxn05174_c0), EC 3.6.3.24, 7.2.2.i
   H2O [cytosol] + ATP [cytosol] + Ni2+ [extracellular space] => H+ [cytosol] + ADP [cytosol] + Phosphate [cytosol] + Ni2+ [cytosol]
   Genes: k141_12047_167_1909 or k141_15769_835_3003

346. Nickle (Ni+2) ABC transporter (periplasm) (rxn08989_c0)
   H2O [cytosol] + ATP [cytosol] + Ni2+ [cytosol] => H+ [cytosol] + ADP [cytosol] + Phosphate [cytosol] + Ni2+ [extracellular space]
   Genes: k141_12047_167_1909 or k141_15769_835_3003

347. calcium efflux  via ABC system (rxn05513_c0), EC 3.6.3.-, 3.6.3.8, 7.2.2.h
   H2O [cytosol] + ATP [cytosol] + Ca2+ [cytosol] => H+ [cytosol] + ADP [cytosol] + Phosphate [cytosol] + Ca2+ [extracellular space]
   Genes: k141_15769_862_3012

348. calcium transport via ABC system (rxn10447_c0), EC 3.6.3.-
   H2O [cytosol] + ATP [cytosol] + Ca2+ [extracellular space] => H+ [cytosol] + ADP [cytosol] + Phosphate [cytosol] + Ca2+ [cytosol]
   Genes: k141_15769_862_3012

349. Cadmium-translocating P-type ATPase (rxn05516_c0), EC 3.6.3.3, 3.6.3.46, 3.A.3.-.-
   H2O [cytosol] + ATP [cytosol] + Cd2+ [cytosol] => H+ [cytosol] + ADP [cytosol] + Phosphate [cytosol] + Cd2+ [extracellular space]
   Genes: k141_15769_841_3009

350. cadmium transport in via ABC system (rxn10453_c0)
   H2O [cytosol] + ATP [cytosol] + Cd2+ [extracellular space] => H+ [cytosol] + ADP [cytosol] + Phosphate [cytosol] + Cd2+ [cytosol]
   Genes: k141_15769_841_3009

351. fumarate reductase (rxn08528_c0), EC 1.3.5.4
   Fumarate + 2-Demethylmenaquinol 8 => Succinate + 2-Demethylmenaquinone 8  (cytosol)

352. NADH dehydrogenase (demethylmenaquinone-8 & 2.8 protons) (rxn10124_c0), EC 7.1.1.2, 1.6.5.3
   3.8 H+ [cytosol] + NADH [cytosol] + 2-Demethylmenaquinone 8 [cytosol] => NAD [cytosol] + 2.8 H+ [extracellular space] + 2-Demethylmenaquinol 8 [cytosol]

353. nitrite transport in via proton symport, reversible (rxn05625_c0)
   H+ [extracellular space] + Nitrite [extracellular space] <=> H+ [cytosol] + Nitrite [cytosol]

354. nitrite transport out via proton antiport (rxn05626_c0)
   H+ [extracellular space] + Nitrite [cytosol] => H+ [cytosol] + Nitrite [extracellular space]